OptFlux repository model iAF692: Histidine metabolism
Organism: an organism that the file does not name
10 reactions.
The model file names no subsystems; reactions are grouped by the subsystem or pathway that their identifiers have in BiGG, VMH, KEGG or MetaCyc, so a group may be only a fragment of its pathway.

reaction | equation | compartment | EC | gene rule | PMID
Imidazole-glycerol-3-phosphate synthase | L-Glutamine + 5- 5-phospho-1-deoxyribulos-1-ylamino methylideneamino -1- 5-phosphoribosyl imidazole-4-carboxamide => 5-Amino-1- 5-Phospho-D-ribosyl imidazole-4-carboxamide + D-erythro-1- Imidazol-4-yl glycerol 3-phosphate + L-Glutamate + H+ | cytosol | 2.4.2.-, 4.1.3.-, 4.3.2. | - | -
imidazoleglycerol-phosphate dehydratase | D-erythro-1- Imidazol-4-yl glycerol 3-phosphate => H2O + 3- Imidazol-4-yl -2-oxopropyl phosphate | cytosol | 4.2.1.19 | - | -
histidinol-phosphate transaminase | L-Glutamate + 3- Imidazol-4-yl -2-oxopropyl phosphate => 2-Oxoglutarate + L-Histidinol phosphate | cytosol | 2.6.1.9 | - | -
_histidinol-phosphatase | H2O + L-Histidinol phosphate => L-Histidinol + Phosphate | cytosol | 3.1.3.15 | - | -
histidinol dehydrogenase | H2O + L-Histidinol + 2 NAD+ => 3 H+ + L-Histidine + 2 NADH | cytosol | 1.1.1.23 | - | -
histidine decarboxylase | H+ + L-Histidine => CO2 + Histamine | cytosol | 4.1.1.22, 4.1.1.28 | - | -
phosphoribosylpyrophosphate synthetase | ATP + alpha-D-Ribose 5-phosphate <=> AMP + H+ + 5-Phospho-alpha-D-ribose 1-diphosphate | cytosol | 2.7.6.1 | - | -
ATP phosphoribosyltransferase | ATP + 5-Phospho-alpha-D-ribose 1-diphosphate => Diphosphate + 1- 5-Phosphoribosyl -ATP | cytosol | 2.4.2.17 | - | -
phosphoribosyl-ATP pyrophosphatase | H2O + 1- 5-Phosphoribosyl -ATP => H+ + Diphosphate + 1- 5-Phosphoribosyl -AMP | cytosol | 3.6.1.31 | - | -
phosphoribosyl-AMP cyclohydrolase | H2O + 1- 5-Phosphoribosyl -AMP => 1- 5-Phosphoribosyl -5- 5-phosphoribosylamino methylideneamino imidazole-4-carboxamide | cytosol | 3.5.4.19 | - | -